# Aminoacyl-tRNA biosynthesis - Escherichia coli ATCC 8739
KEGG pathway ecl00970
Organism: Escherichia coli ATCC 8739 (Prokaryotes > Bacteria > Enterobacteria > Escherichia)
Projected from a reference pathway through KEGG orthologs, so not all of it need apply to this organism.
Class: Genetic Information Processing > Translation

Reactions:
L-Tyrosine => L-Tyrosyl-tRNA(Tyr). ATP + L-Tyrosine + tRNA(Tyr) <=> AMP + Diphosphate + L-Tyrosyl-tRNA(Tyr) (R02918, EC 6.1.1.1). Catalysed by tyrosyl-tRNA synthetase: EcolC_1992.
L-Alanine => L-Alanyl-tRNA. ATP + L-Alanine + tRNA(Ala) <=> AMP + Diphosphate + L-Alanyl-tRNA (R03038, EC 6.1.1.7). Catalysed by alanyl-tRNA synthetase: EcolC_1015.
L-Arginine => L-Arginyl-tRNA(Arg). ATP + L-Arginine + tRNA(Arg) <=> AMP + Diphosphate + L-Arginyl-tRNA(Arg) (R03646, EC 6.1.1.19). Catalysed by arginyl-tRNA synthetase: EcolC_1756.
L-Asparagine => L-Asparaginyl-tRNA(Asn). ATP + L-Asparagine + tRNA(Asn) <=> AMP + Diphosphate + L-Asparaginyl-tRNA(Asn) (R03648, EC 6.1.1.22). Catalysed by asparaginyl-tRNA synthetase: EcolC_2666.
L-Cysteine => L-Cysteinyl-tRNA(Cys). ATP + L-Cysteine + tRNA(Cys) <=> AMP + Diphosphate + L-Cysteinyl-tRNA(Cys) (R03650, EC 6.1.1.16). Catalysed by cysteinyl-tRNA synthetase: EcolC_3096.
L-Glutamine => Glutaminyl-tRNA. ATP + L-Glutamine + tRNA(Gln) <=> AMP + Diphosphate + Glutaminyl-tRNA (R03652, EC 6.1.1.18). Catalysed by glutaminyl-tRNA synthetase: EcolC_2976.
Glycine => Glycyl-tRNA(Gly). ATP + Glycine + tRNA(Gly) <=> AMP + Diphosphate + Glycyl-tRNA(Gly) (R03654, EC 6.1.1.14). Catalysed by glycyl-tRNA synthetase alpha chain: EcolC_0155; glycyl-tRNA synthetase beta chain: EcolC_0156.
L-Histidine => L-Histidyl-tRNA(His). ATP + L-Histidine + tRNA(His) <=> AMP + Diphosphate + L-Histidyl-tRNA(His) (R03655, EC 6.1.1.21). Catalysed by histidyl-tRNA synthetase: EcolC_1163.
L-Isoleucine => L-Isoleucyl-tRNA(Ile). ATP + L-Isoleucine + tRNA(Ile) <=> AMP + Diphosphate + L-Isoleucyl-tRNA(Ile) (R03656, EC 6.1.1.5). Catalysed by isoleucyl-tRNA synthetase: EcolC_3629.
L-Leucine => L-Leucyl-tRNA. ATP + L-Leucine + tRNA(Leu) <=> AMP + Diphosphate + L-Leucyl-tRNA (R03657, EC 6.1.1.4). Catalysed by leucyl-tRNA synthetase: EcolC_3003.
L-Lysine => L-Lysyl-tRNA. ATP + L-Lysine + tRNA(Lys) <=> AMP + Diphosphate + L-Lysyl-tRNA (R03658, EC 6.1.1.6). Catalysed by lysyl-tRNA synthetase, class II: EcolC_0819, EcolC_3898.
L-Methionine => L-Methionyl-tRNA. ATP + L-Methionine + tRNA(Met) <=> AMP + Diphosphate + L-Methionyl-tRNA (R03659, EC 6.1.1.10). Catalysed by methionyl-tRNA synthetase: EcolC_1533.
L-Methionyl-tRNA + 10-Formyltetrahydrofolate <=> Tetrahydrofolate + N-Formylmethionyl-tRNA (R03940, EC 2.1.2.9). Catalysed by methionyl-tRNA formyltransferase: EcolC_0426.
L-Phenylalanine => L-Phenylalanyl-tRNA(Phe). ATP + L-Phenylalanine + tRNA(Phe) <=> AMP + Diphosphate + L-Phenylalanyl-tRNA(Phe) (R03660, EC 6.1.1.20). Catalysed by phenylalanyl-tRNA synthetase alpha chain: EcolC_1917; phenylalanyl-tRNA synthetase beta chain: EcolC_1918.
L-Proline => L-Prolyl-tRNA(Pro). ATP + L-Proline + tRNA(Pro) <=> AMP + Diphosphate + L-Prolyl-tRNA(Pro) (R03661, EC 6.1.1.15). Catalysed by prolyl-tRNA synthetase: EcolC_3465.
L-Serine => L-Seryl-tRNA(Ser). ATP + L-Serine + tRNA(Ser) <=> AMP + Diphosphate + L-Seryl-tRNA(Ser) (R03662, EC 6.1.1.11). Catalysed by seryl-tRNA synthetase: EcolC_2703.
L-Threonine => L-Threonyl-tRNA(Thr). ATP + L-Threonine + tRNA(Thr) <=> AMP + Diphosphate + L-Threonyl-tRNA(Thr) (R03663, EC 6.1.1.3). Catalysed by threonyl-tRNA synthetase: EcolC_1913.
L-Tryptophan => L-Tryptophanyl-tRNA(Trp). ATP + L-Tryptophan + tRNA(Trp) <=> AMP + Diphosphate + L-Tryptophanyl-tRNA(Trp) (R03664, EC 6.1.1.2). Catalysed by tryptophanyl-tRNA synthetase: EcolC_0329.
L-Valine => L-Valyl-tRNA(Val). ATP + L-Valine + tRNA(Val) <=> AMP + Diphosphate + L-Valyl-tRNA(Val) (R03665, EC 6.1.1.9). Catalysed by valyl-tRNA synthetase: EcolC_3754.
L-Aspartate => L-Aspartyl-tRNA(Asp). tRNA(Asp) + L-Aspartate + ATP <=> L-Aspartyl-tRNA(Asp) + Diphosphate + AMP (R05577, EC 6.1.1.12). Catalysed by aspartyl-tRNA synthetase: EcolC_1766.
L-Glutamate => L-Glutamyl-tRNA(Glu). tRNA(Glu) + L-Glutamate + ATP <=> L-Glutamyl-tRNA(Glu) + Diphosphate + AMP (R05578, EC 6.1.1.17). Catalysed by glutamyl-tRNA synthetase: EcolC_1272.
L-Serine => L-Seryl-tRNA(Sec). ATP + L-Serine + tRNA(Sec) <=> AMP + Diphosphate + L-Seryl-tRNA(Sec) (R08218, EC 6.1.1.11). Catalysed by seryl-tRNA synthetase: EcolC_2703.
L-Seryl-tRNA(Sec) => L-Selenocysteinyl-tRNA(Sec). L-Seryl-tRNA(Sec) + Selenophosphoric acid <=> L-Selenocysteinyl-tRNA(Sec) + Orthophosphate (R08219, EC 2.9.1.1). Catalysed by L-seryl-tRNA(Ser) seleniumtransferase: EcolC_0122.

Other genes on the map:
EcolC_R0007: tRNA-Ala [K14218]
EcolC_R0040: tRNA-Ala [K14218]
EcolC_R0041: tRNA-Ala [K14218]
EcolC_R0089: tRNA-Ala [K14218]
EcolC_R0118: tRNA-Ala [K14218]
EcolC_R0025: tRNA-Arg [K14219]
EcolC_R0026: tRNA-Arg [K14219]
EcolC_R0027: tRNA-Arg [K14219]
EcolC_R0028: tRNA-Arg [K14219]
EcolC_R0042: tRNA-Arg [K14219]
EcolC_R0081: tRNA-Arg [K14219]
EcolC_R0124: tRNA-Arg [K14219]
EcolC_R0044: tRNA-Asn [K14220]
EcolC_R0045: tRNA-Asn [K14220]
EcolC_R0046: tRNA-Asn [K14220]
EcolC_R0047: tRNA-Asn [K14220]
EcolC_R0085: tRNA-Asp [K14221]
EcolC_R0086: tRNA-Asp [K14221]
EcolC_R0126: tRNA-Asp [K14221]
EcolC_R0050: tRNA-Cys [K14222]
EcolC_R0076: tRNA-Gln [K14223]
EcolC_R0077: tRNA-Gln [K14223]
EcolC_R0079: tRNA-Gln [K14223]
EcolC_R0080: tRNA-Gln [K14223]
EcolC_R0032: tRNA-Glu [K14224]
EcolC_R0104: tRNA-Glu [K14224]
EcolC_R0112: tRNA-Glu [K14224]
EcolC_R0129: tRNA-Glu [K14224]
EcolC_R0018: tRNA-Gly [K14225]
EcolC_R0049: tRNA-Gly [K14225]
EcolC_R0098: tRNA-Gly [K14225]
EcolC_R0099: tRNA-Gly [K14225]
EcolC_R0100: tRNA-Gly [K14225]
EcolC_R0107: tRNA-Gly [K14225]
EcolC_R0123: tRNA-His [K14226]
EcolC_R0006: tRNA-Ile [K14227]
EcolC_R0090: tRNA-Ile [K14227]
EcolC_R0119: tRNA-Ile [K14227]
EcolC_R0012: tRNA-Leu [K14228]
EcolC_R0051: tRNA-Leu [K14228]
EcolC_R0075: tRNA-Leu [K14228]
EcolC_R0094: tRNA-Leu [K14228]
EcolC_R0095: tRNA-Leu [K14228]
EcolC_R0096: tRNA-Leu [K14228]
EcolC_R0097: tRNA-Leu [K14228]
EcolC_R0122: tRNA-Leu [K14228]
EcolC_R0036: tRNA-Lys [K14229]
EcolC_R0067: tRNA-Lys [K14229]
EcolC_R0068: tRNA-Lys [K14229]
EcolC_R0069: tRNA-Lys [K14229]
EcolC_R0071: tRNA-Lys [K14229]
EcolC_R0073: tRNA-Lys [K14229]
EcolC_R0013: tRNA-Met [K14230]
EcolC_R0015: tRNA-Met [K14230]
EcolC_R0019: tRNA-Met [K14230]
EcolC_R0020: tRNA-Met [K14230]
EcolC_R0021: tRNA-Met [K14230]
EcolC_R0029: tRNA-Met [K14230]
EcolC_R0074: tRNA-Met [K14230]
EcolC_R0078: tRNA-Met [K14230]
EcolC_R0016: tRNA-Phe [K14231]
EcolC_R0101: tRNA-Phe [K14231]
EcolC_R0002: tRNA-Pro [K14232]
EcolC_R0043: tRNA-Pro [K14232]
EcolC_R0121: tRNA-Pro [K14232]
EcolC_R0024: tRNA-Ser [K14233]
EcolC_R0048: tRNA-Ser [K14233]
EcolC_R0064: tRNA-Ser [K14233]
EcolC_R0065: tRNA-Ser [K14233]
EcolC_R0066: tRNA-Ser [K14233]
EcolC_R0010: tRNA-Thr [K14234]
EcolC_R0084: tRNA-Thr [K14234]
EcolC_R0106: tRNA-Thr [K14234]
EcolC_R0109: tRNA-Thr [K14234]
EcolC_R0125: tRNA-Trp [K14235]
EcolC_R0056: tRNA-Tyr [K14236]
EcolC_R0058: tRNA-Tyr [K14236]
EcolC_R0108: tRNA-Tyr [K14236]
EcolC_R0037: tRNA-Val [K14237]
EcolC_R0038: tRNA-Val [K14237]
EcolC_R0039: tRNA-Val [K14237]
EcolC_R0053: tRNA-Val [K14237]
EcolC_R0054: tRNA-Val [K14237]
EcolC_R0070: tRNA-Val [K14237]
EcolC_R0072: tRNA-Val [K14237]
EcolC_R0001: tRNA-Sec [K14238]

Compounds on the reference map, across all species:
L-Glutamate; Glycine; L-Alanine; L-Lysine; L-Aspartate; L-Arginine; L-Glutamine; L-Serine; L-Methionine; L-Tryptophan; L-Phenylalanine; L-Tyrosine; L-Cysteine; Tetrahydrofolate; L-Leucine; L-Histidine; L-Proline; L-Asparagine; L-Valine; L-Threonine; 10-Formyltetrahydrofolate; L-Isoleucine; L-Alanyl-tRNA; O-Phospho-L-serine; L-Lysyl-tRNA; L-Leucyl-tRNA; L-Arginyl-tRNA(Arg); Glutaminyl-tRNA; Glycyl-tRNA(Gly); L-Methionyl-tRNA; L-Seryl-tRNA(Ser); L-Valyl-tRNA(Val); L-Prolyl-tRNA(Pro); L-Tyrosyl-tRNA(Tyr); L-Aspartyl-tRNA(Asp); L-Glutamyl-tRNA(Glu); L-Histidyl-tRNA(His); L-Threonyl-tRNA(Thr); L-Cysteinyl-tRNA(Cys); L-Isoleucyl-tRNA(Ile); N-Formylmethionyl-tRNA; L-Asparaginyl-tRNA(Asn); L-Phenylalanyl-tRNA(Phe); L-Tryptophanyl-tRNA(Trp); L-Glutamyl-tRNA(Gln); L-Aspartyl-tRNA(Asn); L-Seryl-tRNA(Sec); L-Selenocysteinyl-tRNA(Sec); L-Pyrrolysine; O-Phosphoseryl-tRNA(Sec); O-Phosphoseryl-tRNA(Cys); L-Pyrrolysyl-tRNA(Pyl)

Related pathways:
Alanine, aspartate and glutamate metabolism; Glycine, serine and threonine metabolism; Cysteine and methionine metabolism; Valine, leucine and isoleucine biosynthesis; Lysine biosynthesis; Arginine and proline metabolism; Histidine metabolism; Tryptophan metabolism; Phenylalanine, tyrosine and tryptophan biosynthesis
